A KEGG organism pathway
Organism: Hymenobacter sp. DG25A (Prokaryotes > Bacteria > Bacteroidota > Hymenobacter)
Projected from a reference pathway through KEGG orthologs, so not all of it need apply to this organism.

Interactions and regulation (reference wiring, genes placed by orthology)
  Key: -> activation, -| inhibition, => induced expression, =| repressed expression, --- binding, -+- dissociation, ..> indirect effect, -/- lost interaction, ... state change.
  Orthophosphate is linked to AM218_01290 [phoR] (relation type not given)
  AM218_01290 [phoR] -> AM218_01295 [phoB1]/AM218_07035 [phoB1] (phosphorylation)
  AM218_01295 [phoB1]/AM218_07035 [phoB1] => AM218_03055 [phoD]
  AM218_09500 [liaR] => AM218_09500 [liaR]
  the complex of AM218_07560 [cheA] + AM218_07575 [cheW] -> AM218_00620 [cheB]/AM218_07565 [cheB]/AM218_00625 [cheBR] (phosphorylation)

Genes
  AM218_01290: alkaline phosphatase [K07636; EC 2.7.13.3]
  AM218_01295: ArsR family transcriptional regulator [K07658]
  AM218_07035: transcriptional regulator [K07658]
  AM218_03055: alkaline phosphatase [K01113; EC 3.1.3.1]
  AM218_01130: deoxyribonuclease HsdR [K04771; EC 3.4.21.107]
  AM218_13275: hypothetical protein [K04771; EC 3.4.21.107]
  AM218_03145: transcriptional regulator [K07665]
  AM218_02610: cytochrome oxidase assembly protein [K02259; EC 1.17.99.9]
  AM218_02280: chromosomal replication initiation protein [K02313]
  AM218_08430: peptidase S8 and S53 subtilisin kexin sedolisin [K20486; EC 3.4.21.-]
  AM218_09500: hypothetical protein [K11618]
  AM218_05770: glutamine synthetase [K01915; EC 6.3.1.2]
  AM218_07680: acetyl-CoA acetyltransferase [K00626; EC 2.3.1.9]
  AM218_09095: glutamate:protein symporter [K11103]
  AM218_13405: RNA polymerase subunit sigma-54 [K03092]
  AM218_00625: hypothetical protein [K13924; EC 2.1.1.80, 3.1.1.61]
  AM218_07575: chemotaxis protein CheW [K03408]
  AM218_07560: histidine kinase [K03407; EC 2.7.13.3]
  AM218_00620: hypothetical protein [K03412; EC 3.1.1.61, 3.5.1.44]
  AM218_07565: hypothetical protein [K03412; EC 3.1.1.61, 3.5.1.44]
  AM218_04760: histidine kinase [K11443]
  AM218_15760: cytochrome C oxidase Cbb3 [K15862; EC 7.1.1.9]
  AM218_15775: hypothetical protein [K00406]
  AM218_08045: hypothetical protein [K12340]
  AM218_10060: hypothetical protein [K12340]
  AM218_12705: hypothetical protein [K12340]
  AM218_13185: hypothetical protein [K12340]
  AM218_16075: hypothetical protein [K12340]
  AM218_08575: polysaccharide transporter [K01991]
  AM218_00530: hypothetical protein [K16692; EC 2.7.10.3]
  AM218_08580: hypothetical protein [K16692; EC 2.7.10.3]
  AM218_15655: hypothetical protein [K07165]

The pathway described above: Two-component system - Hymenobacter sp. DG25A
KEGG pathway hye02020
Class: Environmental Information Processing > Signal transduction
